Pantothenate and CoA biosynthesis in Clostridium difficile BI1
Subsystem of Path2Models BMID000000142160, a genome-scale metabolic model of Clostridium difficile BI1. It holds 18 reactions and 13 genes.
The model assigns no subsystems; reactions are grouped by the KEGG pathway of their KEGG reaction, so a group may be only a fragment of its pathway. Arrows are two-way because the pipeline did not curate directions.

1. 5,6-Dihydrouracil amidohydrolase, EC 3.5.2.2
   H2O + 5,6-dihydrouracil ⇌ H(+) + N-carbamoyl-beta-alaninate  (intracellular)
   Genes: CDBI1_10070 or CDBI1_15525

2. pyruvate:pyruvate acetaldehydetransferase (decarboxylating), EC 2.2.1.6, 4.1.3.18
   H(+) + 2 pyruvate ⇌ CO(2) + 2-acetyllactate  (intracellular)
   Genes: CDBI1_07350

3. 2,3-Dihydroxy-3-methylbutanoate:NADP+ oxidoreductase (isomerizing), EC 1.1.1.86
   H(+) + 2-acetyllactate + NADPH ⇌ NADP(+) + 2,3-dihydroxy-3-methylbutanoate  (intracellular)
   Genes: CDBI1_07345

4. 2,3-Dihydroxy-3-methylbutanoate hydro-lyase, EC 4.2.1.9
   2,3-dihydroxy-3-methylbutanoate ⇌ H2O + 3-methyl-2-oxobutanoate  (intracellular)
   Genes: CDBI1_09750

5. 5,10-Methylenetetrahydrofolate:3-methyl-2-oxobutanoate hydroxymethyltransferase, EC 2.1.2.11
   (6R)-5,10-methylenetetrahydrofolate + H2O + 3-methyl-2-oxobutanoate ⇌ (6S)-5,6,7,8-tetrahydrofolate + 2-dehydropantoate  (intracellular)
   Genes: CDBI1_07080

6. (R)-Pantoate:NADP+ 2-oxidoreductase, EC 1.1.1.169
   H(+) + NADPH + 2-dehydropantoate ⇌ NADP(+) + (R)-pantoate  (intracellular)
   Genes: CDBI1_01015

7. (R)-Pantoate:beta-alanine ligase (AMP-forming), EC 6.3.2.1
   H(+) + diphosphate(3-) + AMP + (R)-pantothenate ⇌ beta-alanine zwitterion + ATP + (R)-pantoate  (intracellular)
   Genes: CDBI1_07075

8. Pantothenate amidohydrolase, EC 3.5.1.22
   H2O + (R)-pantothenate ⇌ beta-alanine zwitterion + (R)-pantoate  (intracellular)
   Genes: CDBI1_07075

9. N-[(R)-4'-Phosphopantothenoyl]-L-cysteine carboxy-lyase, EC 4.1.1.36
   H(+) + N-[(R)-4-phosphonatopantothenoyl]-L-cysteinate ⇌ CO(2) + D-pantetheine 4'-phosphate  (intracellular)
   Genes: CDBI1_12570

10. ATP:pantothenate 4'-phosphotransferase, EC 2.7.1.33, 2.7.1.34
   H(+) + D-pantetheine 4'-phosphate + ADP ⇌ pantetheine + ATP  (intracellular)
   Genes: CDBI1_17410

11. ATP:pantetheine-4'-phosphate adenylyltransferase, EC 2.7.7.3
   H(+) + ATP + D-pantetheine 4'-phosphate ⇌ diphosphate(3-) + 3'-dephospho-CoA(2-)  (intracellular)
   Genes: CDBI1_12420

12. ATP:dephospho-CoA 3'-phosphotransferase, EC 2.7.1.24
   H(+) + CoA + ADP ⇌ ATP + 3'-dephospho-CoA(2-)  (intracellular)
   Genes: CDBI1_05050

13. Dephospho-CoA nucleotidohydrolase, EC 3.6.1.9
   H2O + 3'-dephospho-CoA(2-) ⇌ 2 H(+) + AMP + D-pantetheine 4'-phosphate  (intracellular)
   Genes: CDBI1_12420

14. (R)-4'-Phosphopantothenate:L-cysteine ligase, EC 6.3.2.5
   H(+) + diphosphate(3-) + AMP + N-[(R)-4-phosphonatopantothenoyl]-L-cysteinate ⇌ ATP + (R)-4'-phosphopantothenate + L-cysteine zwitterion  (intracellular)
   Genes: CDBI1_12570

15. (R)-4'-Phosphopantothenate:L-cysteine ligase, EC 6.3.2.5
   (R)-4'-phosphopantothenate + L-cysteine zwitterion + CTP(3-) ⇌ H(+) + diphosphate(3-) + CMP + N-[(R)-4-phosphonatopantothenoyl]-L-cysteinate  (intracellular)
   Genes: CDBI1_12570

16. ATP:pantothenate 4'-phosphotransferase, EC 2.7.1.33
   H(+) + N-[(R)-4-phosphonatopantothenoyl]-L-cysteinate + ADP ⇌ ATP + N-[(R)-pantothenoyl]-L-cysteinate  (intracellular)
   Genes: CDBI1_17410

17. ATP:pantothenate 4'-phosphotransferase, EC 2.7.1.33
   H(+) + (R)-4'-phosphopantothenate + ADP ⇌ ATP + (R)-pantothenate  (intracellular)
   Genes: CDBI1_17410

18. CoA:apo-[acyl-carrier-protein] pantetheinephosphotransferase, EC 2.7.8.-, 2.7.8.7
   CoA + apo-[acyl-carrier protein] ⇌ adenosine 3',5'-bisphosphate + holo-[acyl-carrier protein]  (intracellular)
   Genes: CDBI1_16950